Unassigned in Eggerthella lenta
Subsystem of Eggerthella_lenta_ATCC_25559 (turnbaughlab/2022_Elenta_metabolicReconstructions), a genome-scale metabolic model of Eggerthella lenta. It holds 5 reactions and 8 genes.

1. Propanoate:CoA ligase (AMP-forming) irreversible
   ATP + proton + propionate -> Propinol adenylate + Diphosphate  (cytosol)
   Genes: Eggerthella_lenta_ATCC25559.CDS.2754 or Eggerthella_lenta_ATCC25559.CDS.2754_CDS or Eggerthella_lenta_ATCC25559.CDS.96 or Eggerthella_lenta_ATCC25559.CDS.96_CDS

2. Propinol Adenylate:Coa Ligase (AMP-Forming) Ec:6.2.1.17 Ec:6.2.1.1
   Propinol adenylate + Coenzyme A <-> AMP + proton + Propanoyl-CoA  (cytosol)
   Genes: Eggerthella_lenta_ATCC25559.CDS.2754 or Eggerthella_lenta_ATCC25559.CDS.96 or Eggerthella_lenta_ATCC25559.CDS.2754_CDS or Eggerthella_lenta_ATCC25559.CDS.96_CDS

3. ATP:(R)-Glycerate 3-Phosphotransferase Ec:2.7.1.31
   ATP + D-glycerate -> 3-Phospho-D-glycerate + ADP + proton  (cytosol)
   Genes: Eggerthella_lenta_ATCC25559.CDS.1228_CDS or Eggerthella_lenta_ATCC25559.CDS.1228

4. Isocitrate:NADP+ Oxidoreductase (Decarboxylating) Ec:1.1.1.42
   Isocitrate + Nicotinamide adenine dinucleotide phosphate <-> oxalatosuccinate(3-) + proton + Nicotinamide adenine dinucleotide phosphate - reduced  (cytosol)
   Genes: Eggerthella_lenta_ATCC25559.CDS.510 or Eggerthella_lenta_ATCC25559.CDS.510_CDS

5. Oxalosuccinate:NADP+ Oxidoreductase (Decarboxylating) Ec:1.1.1.42
   oxalatosuccinate(3-) + proton -> 2-Oxoglutarate + carbon dioxide  (cytosol)
   Genes: Eggerthella_lenta_ATCC25559.CDS.510 or Eggerthella_lenta_ATCC25559.CDS.510_CDS

Genes: Eggerthella_lenta_ATCC25559.CDS.510, Eggerthella_lenta_ATCC25559.CDS.510_CDS, Eggerthella_lenta_ATCC25559.CDS.2754, Eggerthella_lenta_ATCC25559.CDS.96, Eggerthella_lenta_ATCC25559.CDS.2754_CDS, Eggerthella_lenta_ATCC25559.CDS.96_CDS, Eggerthella_lenta_ATCC25559.CDS.1228_CDS, Eggerthella_lenta_ATCC25559.CDS.1228